# Metabolic pathways - Sodalis glossinidius (part 2 of 6)
KEGG pathway sgl01100
Organism: Sodalis glossinidius (Prokaryotes > Bacteria > Enterobacteria > Sodalis)
Derived from the reference map by orthology, which does not show that the pathway is active here.

[KDO2-lipid A biosynthesis, Raetz pathway, LpxL-LpxM type (module M00060, complete in this genome)]
(3) UDP-3-O-(3-hydroxytetradecanoyl)-D-glucosamine <=> UDP-2,3-bis(3-hydroxytetradecanoyl)glucosamine. UDP-3-O-(3-hydroxytetradecanoyl)-D-glucosamine + (3R)-3-Hydroxytetradecanoyl-[acyl-carrier protein] <=> UDP-2,3-bis(3-hydroxytetradecanoyl)glucosamine + Acyl-carrier protein (R04550, EC 2.3.1.191). Catalysed by UDP-3-O-[3-hydroxymyristoyl] glucosamine N-acyltransferase: SG1933.
(4) UDP-2,3-bis(3-hydroxytetradecanoyl)glucosamine <=> Lipid X. UDP-2,3-bis(3-hydroxytetradecanoyl)glucosamine + H2O <=> UMP + Lipid X (R04549, EC 3.6.1.54). Catalysed by UDP-2,3-diacylglucosamine hydrolase: SG0703.
(5) UDP-2,3-bis(3-hydroxytetradecanoyl)glucosamine + Lipid X <=> Lipid A disaccharide. UDP-2,3-bis(3-hydroxytetradecanoyl)glucosamine + Lipid X <=> UDP + Lipid A disaccharide (R04606, EC 2.4.1.182). Catalysed by lipid-A-disaccharide synthase: SG1930.
(6) Lipid A disaccharide <=> 2,3,2'3'-Tetrakis(3-hydroxytetradecanoyl)-D-glucosaminyl-1,6-beta-D-glucosamine 1,4'-bisphosphate. ATP + Lipid A disaccharide <=> ADP + 2,3,2'3'-Tetrakis(3-hydroxytetradecanoyl)-D-glucosaminyl-1,6-beta-D-glucosamine 1,4'-bisphosphate (R04657, EC 2.7.1.130). Catalysed by tetraacyldisaccharide 4'-kinase: SG0996.
(7) 2,3,2'3'-Tetrakis(3-hydroxytetradecanoyl)-D-glucosaminyl-1,6-beta-D-glucosamine 1,4'-bisphosphate <=> 3-Deoxy-D-manno-octulosonyl-lipid IV(A). 2,3,2'3'-Tetrakis(3-hydroxytetradecanoyl)-D-glucosaminyl-1,6-beta-D-glucosamine 1,4'-bisphosphate + CMP-3-deoxy-D-manno-octulosonate <=> 3-Deoxy-D-manno-octulosonyl-lipid IV(A) + CMP (R04658, EC 2.4.99.12). Catalysed by 3-deoxy-D-manno-octulosonic-acid transferase: SG2203.
(8) 3-Deoxy-D-manno-octulosonyl-lipid IV(A) <=> KDO2-lipid IVA. 3-Deoxy-D-manno-octulosonyl-lipid IV(A) + CMP-3-deoxy-D-manno-octulosonate <=> KDO2-lipid IVA + CMP (R05074, EC 2.4.99.13). Catalysed by 3-deoxy-D-manno-octulosonic-acid transferase: SG2203.
(9) KDO2-lipid IVA <=> Lauroyl-KDO2-lipid IV(A). Dodecanoyl-[acyl-carrier protein] + KDO2-lipid IVA <=> Lauroyl-KDO2-lipid IV(A) + Acyl-carrier protein (R05146, EC 2.3.1.241). Catalysed by Kdo2-lipid IVA lauroyltransferase/acyltransferase: SG1047.
(10) Lauroyl-KDO2-lipid IV(A) <=> KDO2-lipid A. Tetradecanoyl-[acp] + Lauroyl-KDO2-lipid IV(A) <=> KDO2-lipid A + Acyl-carrier protein (R05075, EC 2.3.1.243). Catalysed by lauroyl-Kdo2-lipid IVA myristoyltransferase: SG1265.

[Heme biosynthesis, plants and bacteria, glutamate => heme (module M00121, complete in this genome)]
(1) L-Glutamate <=> L-Glutamyl-tRNA(Glu). tRNA(Glu) + L-Glutamate + ATP <=> L-Glutamyl-tRNA(Glu) + Diphosphate + AMP (R05578, EC 6.1.1.17). Catalysed by glutamyl-tRNA synthetase: SG1676.
(2) L-Glutamyl-tRNA(Glu) <=> (S)-4-Amino-5-oxopentanoate. L-Glutamyl-tRNA(Glu) + NADPH + H+ <=> (S)-4-Amino-5-oxopentanoate + tRNA(Glu) + NADP+ (R04109, EC 1.2.1.70). Catalysed by glutamyl-tRNA reductase: SG1877.
(3) (S)-4-Amino-5-oxopentanoate <=> 5-Aminolevulinate. 5-Aminolevulinate <=> (S)-4-Amino-5-oxopentanoate (R02272, EC 5.4.3.8). Catalysed by glutamate-1-semialdehyde 2,1-aminomutase: SG0500.
(4) 5-Aminolevulinate <=> Porphobilinogen. 2 5-Aminolevulinate <=> Porphobilinogen + 2 H2O (R00036, EC 4.2.1.24). Catalysed by porphobilinogen synthase: SG1529.
(5) Porphobilinogen <=> Hydroxymethylbilane. 4 Porphobilinogen + H2O <=> Hydroxymethylbilane + 4 Ammonia (R00084, EC 2.5.1.61). Catalysed by hydroxymethylbilane synthase: SG2366.
(6) Hydroxymethylbilane <=> Uroporphyrinogen III. Hydroxymethylbilane <=> Uroporphyrinogen III + H2O (R03165, EC 4.2.1.75). Catalysed by uroporphyrinogen-III synthase: SG2367.
(7) Uroporphyrinogen III <=> Coproporphyrinogen III. Uroporphyrinogen III <=> Coproporphyrinogen III + 4 CO2 (R03197, EC 4.1.1.37). Catalysed by uroporphyrinogen decarboxylase: SG0138.
(8) Coproporphyrinogen III <=> Protoporphyrinogen IX. Coproporphyrinogen III + Oxygen <=> Protoporphyrinogen IX + 2 CO2 + 2 H2O (R03220, EC 1.3.3.3). Catalysed by coproporphyrinogen III oxidase: SG1712.
(9) Protoporphyrinogen IX <=> Protoporphyrin. Protoporphyrinogen IX + 3 Quinone <=> Protoporphyrin + 3 Hydroquinone (R09489, EC 1.3.5.3). Catalysed by menaquinone-dependent protoporphyrinogen oxidase: SG0121.
(10) Protoporphyrin <=> Heme. Protoporphyrin + Fe2+ <=> Heme + 2 H+ (R00310, EC 4.98.1.1). Catalysed by protoporphyrin/coproporphyrin ferrochelatase: SG0694.

[Pimeloyl-ACP biosynthesis, BioC-BioH pathway, malonyl-ACP => pimeloyl-ACP (module M00572, complete in this genome)]
(1) Malonyl-[acyl-carrier protein] <=> Malonyl-[acp] methyl ester. S-Adenosyl-L-methionine + Malonyl-[acyl-carrier protein] <=> S-Adenosyl-L-homocysteine + Malonyl-[acp] methyl ester (R09543, EC 2.1.1.197). Catalysed by malonyl-CoA O-methyltransferase: SG0905.
(2) Malonyl-[acp] methyl ester <=> 3-Ketoglutaryl-[acp] methyl ester. Malonyl-[acp] methyl ester + Malonyl-[acyl-carrier protein] <=> 3-Ketoglutaryl-[acp] methyl ester + CO2 + Acyl-carrier protein (R10115, EC 2.3.1.179, 2.3.1.41). Catalysed by 3-oxoacyl-[acyl-carrier-protein] synthase I: SG1623; 3-oxoacyl-[acyl-carrier-protein] synthase II: SG1062.
(3) 3-Ketoglutaryl-[acp] methyl ester <=> 3-Hydroxyglutaryl-[acp] methyl ester. 3-Ketoglutaryl-[acp] methyl ester + NADPH + H+ <=> 3-Hydroxyglutaryl-[acp] methyl ester + NADP+ (R10116, EC 1.1.1.100). Catalysed by 3-oxoacyl-[acyl-carrier protein] reductase: SG1060.
(4) 3-Hydroxyglutaryl-[acp] methyl ester <=> Enoylglutaryl-[acp] methyl ester. 3-Hydroxyglutaryl-[acp] methyl ester <=> Enoylglutaryl-[acp] methyl ester + H2O (R10117, EC 4.2.1.59). Catalysed by 3-hydroxyacyl-[acyl-carrier-protein] dehydratase: SG1932.
(5) Enoylglutaryl-[acp] methyl ester <=> Glutaryl-[acp] methyl ester. Enoylglutaryl-[acp] methyl ester + NADPH + H+ <=> Glutaryl-[acp] methyl ester + NADP+ (R10118, EC 1.3.1.10). Catalysed by enoyl-[acyl-carrier protein] reductase I: SG1513.
(6) Glutaryl-[acp] methyl ester <=> 3-Ketopimeloyl-[acp] methyl ester. Glutaryl-[acp] methyl ester + Malonyl-[acyl-carrier protein] <=> 3-Ketopimeloyl-[acp] methyl ester + CO2 + Acyl-carrier protein (R10119, EC 2.3.1.179, 2.3.1.41). Catalysed by 3-oxoacyl-[acyl-carrier-protein] synthase I: SG1623; 3-oxoacyl-[acyl-carrier-protein] synthase II: SG1062.
(7) 3-Ketopimeloyl-[acp] methyl ester <=> 3-Hydroxypimeloyl-[acp] methyl ester. 3-Ketopimeloyl-[acp] methyl ester + NADPH + H+ <=> 3-Hydroxypimeloyl-[acp] methyl ester + NADP+ (R10120, EC 1.1.1.100). Catalysed by 3-oxoacyl-[acyl-carrier protein] reductase: SG1060.
(8) 3-Hydroxypimeloyl-[acp] methyl ester <=> Enoylpimeloyl-[acp] methyl ester. 3-Hydroxypimeloyl-[acp] methyl ester <=> Enoylpimeloyl-[acp] methyl ester + H2O (R10121, EC 4.2.1.59). Catalysed by 3-hydroxyacyl-[acyl-carrier-protein] dehydratase: SG1932.
(9) Enoylpimeloyl-[acp] methyl ester <=> Pimeloyl-[acyl-carrier protein] methyl ester. Enoylpimeloyl-[acp] methyl ester + NADPH + H+ <=> Pimeloyl-[acyl-carrier protein] methyl ester + NADP+ (R10122, EC 1.3.1.10). Catalysed by enoyl-[acyl-carrier protein] reductase I: SG1513.
(10) Pimeloyl-[acyl-carrier protein] methyl ester <=> Pimeloyl-[acyl-carrier protein]. Pimeloyl-[acyl-carrier protein] methyl ester + H2O <=> Pimeloyl-[acyl-carrier protein] + Methanol (R09725, EC 3.1.1.85). Catalysed by pimeloyl-[acyl-carrier protein] methyl ester esterase: SG2324.

[Riboflavin biosynthesis, plants and bacteria, GTP => riboflavin/FMN/FAD (module M00125, complete in this genome)]
(1) GTP <=> 2,5-Diamino-6-(5-phospho-D-ribosylamino)pyrimidin-4(3H)-one. GTP + 4 H2O <=> Formate + 2,5-Diamino-6-(5-phospho-D-ribosylamino)pyrimidin-4(3H)-one + 2 Orthophosphate (R00425, EC 3.5.4.25). Catalysed by GTP cyclohydrolase II: SG1410.
(2) 2,5-Diamino-6-(5-phospho-D-ribosylamino)pyrimidin-4(3H)-one <=> 5-Amino-6-(5'-phosphoribosylamino)uracil. 2,5-Diamino-6-(5-phospho-D-ribosylamino)pyrimidin-4(3H)-one + H2O <=> 5-Amino-6-(5'-phosphoribosylamino)uracil + Ammonia (R03459, EC 3.5.4.26). Catalysed by diaminohydroxyphosphoribosylaminopyrimidine deaminase / 5-amino-6-(5-phosphoribosylamino)uracil reductase: SG0651.
(3) 5-Amino-6-(5'-phosphoribosylamino)uracil <=> 5-Amino-6-(5'-phospho-D-ribitylamino)uracil. 5-Amino-6-(5'-phospho-D-ribitylamino)uracil + NADP+ <=> 5-Amino-6-(5'-phosphoribosylamino)uracil + NADPH + H+ (R03458, EC 1.1.1.193). Catalysed by diaminohydroxyphosphoribosylaminopyrimidine deaminase / 5-amino-6-(5-phosphoribosylamino)uracil reductase: SG0651.
(4) 5-Amino-6-(5'-phospho-D-ribitylamino)uracil <=> 5-Amino-6-(1-D-ribitylamino)uracil. 5-Amino-6-(5'-phospho-D-ribitylamino)uracil + H2O <=> 5-Amino-6-(1-D-ribitylamino)uracil + Orthophosphate (R07280, EC 3.1.3.104). Catalysed by FMN hydrolase / 5-amino-6-(5-phospho-D-ribitylamino)uracil phosphatase: SG2343.
(5) New starting compound: D-Ribulose 5-phosphate <=> L-3,4-Dihydroxybutan-2-one 4-phosphate. D-Ribulose 5-phosphate <=> L-3,4-Dihydroxybutan-2-one 4-phosphate + Formate (R07281, EC 4.1.99.12). Catalysed by 3,4-dihydroxy 2-butanone 4-phosphate synthase: SG0263.
(6) 5-Amino-6-(1-D-ribitylamino)uracil + L-3,4-Dihydroxybutan-2-one 4-phosphate <=> 6,7-Dimethyl-8-(D-ribityl)lumazine. 5-Amino-6-(1-D-ribitylamino)uracil + L-3,4-Dihydroxybutan-2-one 4-phosphate <=> 6,7-Dimethyl-8-(D-ribityl)lumazine + 2 H2O + Orthophosphate (R04457, EC 2.5.1.78). Catalysed by 6,7-dimethyl-8-ribityllumazine synthase: SG0652.
(7) 6,7-Dimethyl-8-(D-ribityl)lumazine <=> Riboflavin. 2 6,7-Dimethyl-8-(D-ribityl)lumazine <=> Riboflavin + 5-Amino-6-(1-D-ribitylamino)uracil (R00066, EC 2.5.1.9). Catalysed by riboflavin synthase: SG1439.
(8) Riboflavin <=> FMN. ATP + Riboflavin <=> ADP + FMN (R00549, EC 2.7.1.26). Catalysed by riboflavin kinase / FMN adenylyltransferase: SG0413.
(9) FMN <=> FAD. ATP + FMN <=> Diphosphate + FAD (R00161, EC 2.7.7.2). Catalysed by riboflavin kinase / FMN adenylyltransferase: SG0413.

[Ubiquinone biosynthesis, prokaryotes, chorismate (+ polyprenyl-PP) => ubiquinol (module M00117, complete in this genome)]
(1) Chorismate <=> 4-Hydroxybenzoate. 4-Hydroxybenzoate + Pyruvate <=> Chorismate (R01302, EC 4.1.3.40). Catalysed by chorismate lyase: SG2144.
(2) 4-Hydroxybenzoate + all-trans-Polyprenyl diphosphate <=> 4-Hydroxy-3-polyprenylbenzoate. all-trans-Polyprenyl diphosphate + 4-Hydroxybenzoate <=> 4-Hydroxy-3-polyprenylbenzoate + Diphosphate (R05000, EC 2.5.1.39). Catalysed by 4-hydroxybenzoate polyprenyltransferase: SG2143.
(3) 4-Hydroxy-3-polyprenylbenzoate <=> 2-Polyprenylphenol. 2-Polyprenylphenol + CO2 <=> 4-Hydroxy-3-polyprenylbenzoate (R04985, EC 4.1.1.98). Catalysed by 4-hydroxy-3-polyprenylbenzoate decarboxylase: SG0116; flavin prenyltransferase: SG1612.
(4) 2-Polyprenylphenol <=> 2-Polyprenyl-6-hydroxyphenol. 2-Polyprenylphenol + NADPH + H+ + Oxygen <=> 2-Polyprenyl-6-hydroxyphenol + NADP+ + H2O (R08768, EC 1.14.13.240). Catalysed by 2-polyprenylphenol 6-hydroxylase: SG2003.
(5) 2-Polyprenyl-6-hydroxyphenol <=> 2-Polyprenyl-6-methoxyphenol. 2-Polyprenyl-6-hydroxyphenol + S-Adenosyl-L-methionine <=> 2-Polyprenyl-6-methoxyphenol + S-Adenosyl-L-homocysteine (R08769, EC 2.1.1.222). Catalysed by 2-polyprenyl-6-hydroxyphenyl methylase / 3-demethylubiquinone-9 3-methyltransferase: SG1583.
(6) 2-Polyprenyl-6-methoxyphenol <=> 2-Methoxy-6-all-trans-polyprenyl-1,4-benzoquinol. 2-Polyprenyl-6-methoxyphenol + Oxygen <=> 2-Methoxy-6-all-trans-polyprenyl-1,4-benzoquinol + H2O (R12658, EC 1.14.13.-). Catalysed by 2-octaprenyl-6-methoxyphenol hydroxylase: SG2004.
(7) 2-Methoxy-6-all-trans-polyprenyl-1,4-benzoquinol <=> 5-Methoxy-2-methyl-3-(all-trans-polyprenyl)benzene-1,4-diol. S-Adenosyl-L-methionine + 2-Methoxy-6-all-trans-polyprenyl-1,4-benzoquinol <=> S-Adenosyl-L-homocysteine + 5-Methoxy-2-methyl-3-(all-trans-polyprenyl)benzene-1,4-diol (R09737, EC 2.1.1.201). Catalysed by demethylmenaquinone methyltransferase / 2-methoxy-6-polyprenyl-1,4-benzoquinol methylase: SG0109.
(8) 5-Methoxy-2-methyl-3-(all-trans-polyprenyl)benzene-1,4-diol <=> 3-Demethylubiquinol. 5-Methoxy-2-methyl-3-(all-trans-polyprenyl)benzene-1,4-diol + Reduced acceptor + Oxygen <=> 3-Demethylubiquinol + Acceptor + H2O (R12067, EC 1.14.99.60). Catalysed by 3-demethoxyubiquinol 3-hydroxylase: SG0812.
(9) 3-Demethylubiquinol <=> Ubiquinol. S-Adenosyl-L-methionine + 3-Demethylubiquinol <=> S-Adenosyl-L-homocysteine + Ubiquinol (R12657, EC 2.1.1.64). Catalysed by 2-polyprenyl-6-hydroxyphenyl methylase / 3-demethylubiquinone-9 3-methyltransferase: SG1583.

[Methionine biosynthesis, aspartate => homoserine => methionine (module M00017, complete in this genome)]
(1) L-Aspartate <=> 4-Phospho-L-aspartate. ATP + L-Aspartate <=> ADP + 4-Phospho-L-aspartate (R00480, EC 2.7.2.4). Catalysed by aspartate kinase: SG2147; bifunctional aspartokinase / homoserine dehydrogenase 1: SG0404.
(2) 4-Phospho-L-aspartate <=> L-Aspartate 4-semialdehyde. L-Aspartate 4-semialdehyde + Orthophosphate + NADP+ <=> 4-Phospho-L-aspartate + NADPH + H+ (R02291, EC 1.2.1.11). Catalysed by aspartate-semialdehyde dehydrogenase: SG2330.
(3) L-Aspartate 4-semialdehyde <=> L-Homoserine. L-Homoserine + NAD+ <=> L-Aspartate 4-semialdehyde + NADH + H+ (R01773, EC 1.1.1.3). Catalysed by bifunctional aspartokinase / homoserine dehydrogenase 1: SG0404. Alternatively: L-Homoserine + NADP+ <=> L-Aspartate 4-semialdehyde + NADPH + H+ (R01775, EC 1.1.1.3). Catalysed by bifunctional aspartokinase / homoserine dehydrogenase 1: SG0404.
(4) L-Homoserine <=> O-Succinyl-L-homoserine. Succinyl-CoA + L-Homoserine <=> CoA + O-Succinyl-L-homoserine (R01777, EC 2.3.1.46). Catalysed by homoserine O-succinyltransferase/O-acetyltransferase: SG2152.
(5) O-Succinyl-L-homoserine <=> L-Cystathionine. O-Succinyl-L-homoserine + L-Cysteine <=> L-Cystathionine + Succinate (R03260, EC 2.5.1.48). Catalysed by cystathionine gamma-synthase: SG2163.
(6) From the product of step 3: L-Homoserine <=> O-Phospho-L-homoserine. ATP + L-Homoserine <=> ADP + O-Phospho-L-homoserine (R01771, EC 2.7.1.39). Catalysed by homoserine kinase: SG0405.
(7) O-Phospho-L-homoserine <=> L-Cystathionine. Reaction R13363. No gene is listed for this step.
(8) L-Cystathionine <=> L-Homocysteine. L-Cystathionine + H2O <=> L-Homocysteine + Ammonia + Pyruvate (R01286, EC 4.4.1.13). Catalysed by cysteine-S-conjugate beta-lyase: SG0280; cysteine-S-conjugate beta-lyase: SG1250.
(9) L-Homocysteine <=> L-Methionine. 5-Methyltetrahydropteroyltri-L-glutamate + L-Homocysteine <=> Tetrahydropteroyltri-L-glutamate + L-Methionine (R04405, EC 2.1.1.14). Catalysed by 5-methyltetrahydropteroyltriglutamate--homocysteine methyltransferase: SG0092.

[Deoxyribonucleotide biosynthesis, ADP/GDP/CDP/UDP => dATP/dGTP/dCTP/dUTP (module M00053, complete in this genome)]
(1) ADP <=> dADP. dADP + Thioredoxin disulfide + H2O <=> Thioredoxin + ADP (R02017, EC 1.17.4.1). Catalysed by ribonucleoside-diphosphate reductase alpha chain: SG1584; ribonucleoside-diphosphate reductase beta chain: SG1585.
(2) dADP <=> dATP. ATP + dADP <=> ADP + dATP (R01137, EC 2.7.4.6). Catalysed by nucleoside-diphosphate kinase: SG1764.
(3) New starting compound: GDP <=> dGDP. dGDP + Thioredoxin disulfide + H2O <=> GDP + Thioredoxin (R02019, EC 1.17.4.1). Catalysed by ribonucleoside-diphosphate reductase alpha chain: SG1584; ribonucleoside-diphosphate reductase beta chain: SG1585.
(4) dGDP <=> dGTP. ATP + dGDP <=> ADP + dGTP (R01857, EC 2.7.4.6). Catalysed by nucleoside-diphosphate kinase: SG1764.
(5) New starting compound: CDP <=> dCDP. dCDP + Thioredoxin disulfide + H2O <=> Thioredoxin + CDP (R02024, EC 1.17.4.1). Catalysed by ribonucleoside-diphosphate reductase alpha chain: SG1584; ribonucleoside-diphosphate reductase beta chain: SG1585.
(6) dCDP <=> dCTP. ATP + dCDP <=> ADP + dCTP (R02326, EC 2.7.4.6). Catalysed by nucleoside-diphosphate kinase: SG1764.
(7) New starting compound: UDP <=> dUDP. dUDP + Thioredoxin disulfide + H2O <=> Thioredoxin + UDP (R02018, EC 1.17.4.1). Catalysed by ribonucleoside-diphosphate reductase alpha chain: SG1584; ribonucleoside-diphosphate reductase beta chain: SG1585.
(8) dUDP <=> dUTP. ATP + dUDP <=> ADP + dUTP (R02331, EC 2.7.4.6). Catalysed by nucleoside-diphosphate kinase: SG1764.

[Gluconeogenesis, oxaloacetate => fructose-6P (module M00003, complete in this genome)]
(1) Oxaloacetate <=> Phosphoenolpyruvate. ATP + Oxaloacetate <=> ADP + Phosphoenolpyruvate + CO2 (R00341, EC 4.1.1.49). Catalysed by phosphoenolpyruvate carboxykinase (ATP): SG2317.
(2) Phosphoenolpyruvate <=> 2-Phospho-D-glycerate. 2-Phospho-D-glycerate <=> Phosphoenolpyruvate + H2O (R00658, EC 4.2.1.11). Catalysed by enolase 1/2/3: SG0513.
(3) 2-Phospho-D-glycerate <=> 3-Phospho-D-glycerate (R01518, EC 5.4.2.11). Catalysed by 2,3-bisphosphoglycerate-dependent phosphoglycerate mutase: SG0894.
(4) 3-Phospho-D-glycerate <=> 3-Phospho-D-glyceroyl phosphate. ATP + 3-Phospho-D-glycerate <=> ADP + 3-Phospho-D-glyceroyl phosphate (R01512, EC 2.7.2.3). Catalysed by phosphoglycerate kinase: SG2015.
(5) 3-Phospho-D-glyceroyl phosphate <=> D-Glyceraldehyde 3-phosphate. D-Glyceraldehyde 3-phosphate + Orthophosphate + NAD+ <=> 3-Phospho-D-glyceroyl phosphate + NADH + H+ (R01061, EC 1.2.1.12). Catalysed by glyceraldehyde 3-phosphate dehydrogenase (phosphorylating): SG1347.
(6) D-Glyceraldehyde 3-phosphate <=> Glycerone phosphate (R01015, EC 5.3.1.1). Catalysed by triosephosphate isomerase (TIM): SG2176.
(7) Glycerone phosphate + D-Glyceraldehyde 3-phosphate <=> D-Fructose 1,6-bisphosphate. D-Fructose 1,6-bisphosphate <=> Glycerone phosphate + D-Glyceraldehyde 3-phosphate (R01068, EC 4.1.2.13). Catalysed by fructose-bisphosphate aldolase, class II: SG2014.
(8) D-Fructose 1,6-bisphosphate <=> D-Fructose 6-phosphate. D-Fructose 1,6-bisphosphate + H2O <=> D-Fructose 6-phosphate + Orthophosphate (R00762, EC 3.1.3.11). Catalysed by fructose-1,6-bisphosphatase I: SG0356.

[Siroheme biosynthesis, glutamyl-tRNA => siroheme (module M00846, complete in this genome)]
(1) L-Glutamyl-tRNA(Glu) <=> (S)-4-Amino-5-oxopentanoate. Reaction R04109 (SG1877), as in step 2 of module M00121.
(2) (S)-4-Amino-5-oxopentanoate <=> 5-Aminolevulinate. Reaction R02272 (SG0500), as in step 3 of module M00121.
(3) 5-Aminolevulinate <=> Porphobilinogen. Reaction R00036 (SG1529), as in step 4 of module M00121.
(4) Porphobilinogen <=> Hydroxymethylbilane. Reaction R00084 (SG2366), as in step 5 of module M00121.
(5) Hydroxymethylbilane <=> Uroporphyrinogen III. Reaction R03165 (SG2367), as in step 6 of module M00121.
(6) Uroporphyrinogen III <=> Precorrin 2. 2 S-Adenosyl-L-methionine + Uroporphyrinogen III <=> 2 S-Adenosyl-L-homocysteine + Precorrin 2 (R03194, EC 2.1.1.107). Catalysed by uroporphyrin-III C-methyltransferase / precorrin-2 dehydrogenase / sirohydrochlorin ferrochelatase: SG0520; uroporphyrin-III C-methyltransferase: SG2368.
(7) Precorrin 2 <=> Sirohydrochlorin. Precorrin 2 + NAD+ <=> Sirohydrochlorin + NADH + H+ (R03947, EC 1.3.1.76). Catalysed by uroporphyrin-III C-methyltransferase / precorrin-2 dehydrogenase / sirohydrochlorin ferrochelatase: SG0520.
(8) Sirohydrochlorin <=> Siroheme. Siroheme + 2 H+ <=> Fe2+ + Sirohydrochlorin (R02864, EC 4.99.1.4). Catalysed by uroporphyrin-III C-methyltransferase / precorrin-2 dehydrogenase / sirohydrochlorin ferrochelatase: SG0520.

[PreQ1 biosynthesis, GTP => 7-Aminomethyl-7-deazaguanine (module M00988, complete in this genome)]
(1) GTP <=> Formamidopyrimidine nucleoside triphosphate. Reaction R00428 (SG0957), as in step 1 of module M00126.
(2) Formamidopyrimidine nucleoside triphosphate <=> 2,5-Diaminopyrimidine nucleoside triphosphate. Reaction R05046 (SG0957), as in step 2 of module M00126.
(3) 2,5-Diaminopyrimidine nucleoside triphosphate <=> 2,5-Diamino-6-(5'-triphosphoryl-3',4'-trihydroxy-2'-oxopentyl)-amino-4-oxopyrimidine. Reaction R05048 (SG0957), as in step 3 of module M00126.
(4) 2,5-Diamino-6-(5'-triphosphoryl-3',4'-trihydroxy-2'-oxopentyl)-amino-4-oxopyrimidine <=> 7,8-Dihydroneopterin 3'-triphosphate. Reaction R04639 (SG0957), as in step 4 of module M00126.
(5) 7,8-Dihydroneopterin 3'-triphosphate <=> 6-Carboxy-5,6,7,8-tetrahydropterin. 7,8-Dihydroneopterin 3'-triphosphate + H2O <=> 6-Carboxy-5,6,7,8-tetrahydropterin + Acetaldehyde + Triphosphate (R09959, EC 4.1.2.50). Catalysed by 6-pyruvoyltetrahydropterin/6-carboxytetrahydropterin synthase: SG0515.
(6) 6-Carboxy-5,6,7,8-tetrahydropterin <=> 7-Carboxy-7-carbaguanine. 6-Carboxy-5,6,7,8-tetrahydropterin <=> 7-Carboxy-7-carbaguanine + Ammonia (R10002, EC 4.3.99.3). Catalysed by 7-carboxy-7-deazaguanine synthase: SG0514.
(7) 7-Carboxy-7-carbaguanine <=> 7-Cyano-7-carbaguanine. 2 ATP + Ammonia + 7-Carboxy-7-carbaguanine <=> 2 AMP + 2 Diphosphate + 7-Cyano-7-carbaguanine (R09978, EC 6.3.4.20). Catalysed by 7-cyano-7-deazaguanine synthase: SG0676.
(8) 7-Cyano-7-carbaguanine <=> 7-Aminomethyl-7-carbaguanine. 7-Aminomethyl-7-carbaguanine + 2 NADP+ <=> 7-Cyano-7-carbaguanine + 2 NADPH + 2 H+ (R07605, EC 1.7.1.13). Catalysed by 7-cyano-7-deazaguanine reductase: SG1950.

[Shikimate pathway, phosphoenolpyruvate + erythrose-4P => chorismate (module M00022, complete in this genome)]
(1) Phosphoenolpyruvate + D-Erythrose 4-phosphate <=> 2-Dehydro-3-deoxy-D-arabino-heptonate 7-phosphate. Phosphoenolpyruvate + D-Erythrose 4-phosphate + H2O <=> 2-Dehydro-3-deoxy-D-arabino-heptonate 7-phosphate + Orthophosphate (R01826, EC 2.5.1.54). Catalysed by 3-deoxy-7-phosphoheptulonate synthase: SG0578, SG0893, SG1427.
(2) 2-Dehydro-3-deoxy-D-arabino-heptonate 7-phosphate <=> 3-Dehydroquinate. 2-Dehydro-3-deoxy-D-arabino-heptonate 7-phosphate <=> 3-Dehydroquinate + Orthophosphate (R03083, EC 4.2.3.4). Catalysed by 3-dehydroquinate synthase: SG2308.
(3) 3-Dehydroquinate <=> 3-Dehydroshikimate. 3-Dehydroquinate <=> 3-Dehydroshikimate + H2O (R03084, EC 4.2.1.10). Catalysed by 3-dehydroquinate dehydratase II: SG0154.
(4) 3-Dehydroshikimate <=> Shikimate. Shikimate + NADP+ <=> 3-Dehydroshikimate + NADPH + H+ (R02413, EC 1.1.1.25). Catalysed by shikimate dehydrogenase: SG2242.
(5) Shikimate <=> Shikimate 3-phosphate. ATP + Shikimate <=> ADP + Shikimate 3-phosphate (R02412, EC 2.7.1.71). Catalysed by shikimate kinase: SG0634, SG2309.
(6) Shikimate 3-phosphate <=> 5-O-(1-Carboxyvinyl)-3-phosphoshikimate. Phosphoenolpyruvate + Shikimate 3-phosphate <=> Orthophosphate + 5-O-(1-Carboxyvinyl)-3-phosphoshikimate (R03460, EC 2.5.1.19). Catalysed by 3-phosphoshikimate 1-carboxyvinyltransferase: SG0991.
(7) 5-O-(1-Carboxyvinyl)-3-phosphoshikimate <=> Chorismate. 5-O-(1-Carboxyvinyl)-3-phosphoshikimate <=> Chorismate + Orthophosphate (R01714, EC 4.2.3.5). Catalysed by chorismate synthase: SG1627.

[UDP-MurNAc biosynthesis, Fru-6P => UDP-MurNAc (module M00995, complete in this genome)]
(1) D-Fructose 6-phosphate <=> D-Glucosamine 6-phosphate. L-Glutamine + D-Fructose 6-phosphate <=> L-Glutamate + D-Glucosamine 6-phosphate (R00768, EC 2.6.1.16). Catalysed by glutamine---fructose-6-phosphate transaminase (isomerizing): SG2417.
(2) D-Glucosamine 6-phosphate <=> alpha-D-Glucosamine 1-phosphate. alpha-D-Glucosamine 1-phosphate <=> D-Glucosamine 6-phosphate (R02060, EC 5.4.2.10). Catalysed by phosphoglucosamine mutase: SG0373.
(3) alpha-D-Glucosamine 1-phosphate <=> N-Acetyl-alpha-D-glucosamine 1-phosphate. Acetyl-CoA + alpha-D-Glucosamine 1-phosphate <=> CoA + N-Acetyl-alpha-D-glucosamine 1-phosphate (R05332, EC 2.3.1.157). Catalysed by bifunctional UDP-N-acetylglucosamine pyrophosphorylase / glucosamine-1-phosphate N-acetyltransferase: SG2416.
(4) N-Acetyl-alpha-D-glucosamine 1-phosphate <=> UDP-N-acetyl-alpha-D-glucosamine. UTP + N-Acetyl-alpha-D-glucosamine 1-phosphate <=> Diphosphate + UDP-N-acetyl-alpha-D-glucosamine (R00416, EC 2.7.7.23). Catalysed by bifunctional UDP-N-acetylglucosamine pyrophosphorylase / glucosamine-1-phosphate N-acetyltransferase: SG2416.
(5) UDP-N-acetyl-alpha-D-glucosamine <=> UDP-N-acetyl-3-(1-carboxyvinyl)-D-glucosamine. Phosphoenolpyruvate + UDP-N-acetyl-alpha-D-glucosamine <=> UDP-N-acetyl-3-(1-carboxyvinyl)-D-glucosamine + Orthophosphate (R00660, EC 2.5.1.7). Catalysed by UDP-N-acetylglucosamine 1-carboxyvinyltransferase: SG0211.
(6) UDP-N-acetyl-3-(1-carboxyvinyl)-D-glucosamine <=> UDP-N-acetylmuramate. UDP-N-acetylmuramate + NAD+ <=> UDP-N-acetyl-3-(1-carboxyvinyl)-D-glucosamine + NADH + H+ (R03191, EC 1.3.1.98). Catalysed by UDP-N-acetylmuramate dehydrogenase: SG0124. Alternatively: UDP-N-acetylmuramate + NADP+ <=> UDP-N-acetyl-3-(1-carboxyvinyl)-D-glucosamine + NADPH + H+ (R03192, EC 1.3.1.98). Catalysed by UDP-N-acetylmuramate dehydrogenase: SG0124.

[Tryptophan biosynthesis, chorismate => tryptophan (module M00023, complete in this genome)]
(1) Chorismate <=> Anthranilate. Chorismate + Ammonia <=> Anthranilate + Pyruvate + H2O (R00985, EC 4.1.3.27). Catalysed by anthranilate synthase component I: SG1402; anthranilate synthase component II: SG1401. Alternatively: Chorismate + L-Glutamine <=> Anthranilate + Pyruvate + L-Glutamate (R00986, EC 4.1.3.27). Catalysed by anthranilate synthase component I: SG1402; anthranilate synthase component II: SG1401.
(2) Anthranilate <=> N-(5-Phospho-D-ribosyl)anthranilate. N-(5-Phospho-D-ribosyl)anthranilate + Diphosphate <=> Anthranilate + 5-Phospho-alpha-D-ribose 1-diphosphate (R01073, EC 2.4.2.18). Catalysed by anthranilate phosphoribosyltransferase: SG1400.
(3) N-(5-Phospho-D-ribosyl)anthranilate <=> 1-(2-Carboxyphenylamino)-1-deoxy-D-ribulose 5-phosphate (R03509, EC 5.3.1.24). Catalysed by indole-3-glycerol phosphate synthase / phosphoribosylanthranilate isomerase: SG1399.
(4) 1-(2-Carboxyphenylamino)-1-deoxy-D-ribulose 5-phosphate <=> Indoleglycerol phosphate. 1-(2-Carboxyphenylamino)-1-deoxy-D-ribulose 5-phosphate <=> Indoleglycerol phosphate + CO2 + H2O (R03508, EC 4.1.1.48). Catalysed by indole-3-glycerol phosphate synthase / phosphoribosylanthranilate isomerase: SG1399.
(5) Indoleglycerol phosphate <=> L-Tryptophan. L-Serine + Indoleglycerol phosphate <=> L-Tryptophan + D-Glyceraldehyde 3-phosphate + H2O (R02722, EC 4.2.1.20). Catalysed by tryptophan synthase alpha chain: SG1397; tryptophan synthase beta chain: SG1398.

[De novo pyrimidine biosynthesis, glutamine (+ PRPP) => UMP (module M00051, complete in this genome)]
(1) L-Glutamine <=> Carbamoyl phosphate. 2 ATP + L-Glutamine + HCO3- + H2O <=> 2 ADP + Orthophosphate + L-Glutamate + Carbamoyl phosphate (R00575, EC 6.3.5.5). Catalysed by carbamoyl-phosphate synthase large subunit: SG0420; carbamoyl-phosphate synthase small subunit: SG0419.
(2) Carbamoyl phosphate <=> N-Carbamoyl-L-aspartate. Carbamoyl phosphate + L-Aspartate <=> Orthophosphate + N-Carbamoyl-L-aspartate (R01397, EC 2.1.3.2). Catalysed by aspartate carbamoyltransferase catalytic subunit: SG2115; aspartate carbamoyltransferase regulatory subunit: SG2116.
(3) N-Carbamoyl-L-aspartate <=> (S)-Dihydroorotate. (S)-Dihydroorotate + H2O <=> N-Carbamoyl-L-aspartate (R01993, EC 3.5.2.3). Catalysed by dihydroorotase: SG1051.
(4) (S)-Dihydroorotate <=> Orotate. (S)-Dihydroorotate + Quinone <=> Orotate + Hydroquinone (R01868, EC 1.3.5.2). Catalysed by dihydroorotate dehydrogenase: SG1018.
(5) Orotate + 5-Phospho-alpha-D-ribose 1-diphosphate <=> Orotidine 5'-phosphate. Orotidine 5'-phosphate + Diphosphate <=> Orotate + 5-Phospho-alpha-D-ribose 1-diphosphate (R01870, EC 2.4.2.10). Catalysed by orotate phosphoribosyltransferase: SG2212.
(6) Orotidine 5'-phosphate <=> UMP. Orotidine 5'-phosphate <=> UMP + CO2 (R00965, EC 4.1.1.23). Catalysed by orotidine-5'-phosphate decarboxylase: SG1414.

[Und-P-alpha-L-Ara4N biosynthesis, UDP-Glc => UDP-L-Ara4FN => Und-P-alpha-L-Ara4N (module M00761, complete in this genome)]
(1) UDP-glucose <=> UDP-glucuronate. UDP-glucose + H2O + 2 NAD+ <=> UDP-glucuronate + 2 NADH + 2 H+ (R00286, EC 1.1.1.22). Catalysed by UDPglucose 6-dehydrogenase: SG1368.
(2) UDP-glucuronate <=> UDP-L-Ara4O. UDP-glucuronate + NAD+ <=> UDP-L-Ara4O + CO2 + NADH + H+ (R07658, EC 1.1.1.305). Catalysed by UDP-4-amino-4-deoxy-L-arabinose formyltransferase / UDP-glucuronic acid dehydrogenase (UDP-4-keto-hexauronic acid decarboxylating): SG1843.
(3) UDP-L-Ara4O <=> UDP-L-Ara4N. UDP-L-Ara4O + L-Glutamate <=> UDP-L-Ara4N + 2-Oxoglutarate (R07659, EC 2.6.1.87). Catalysed by UDP-4-amino-4-deoxy-L-arabinose-oxoglutarate aminotransferase: SG1845.
(4) UDP-L-Ara4N <=> UDP-L-Ara4FN. 10-Formyltetrahydrofolate + UDP-L-Ara4N <=> Tetrahydrofolate + UDP-L-Ara4FN (R07660, EC 2.1.2.13). Catalysed by UDP-4-amino-4-deoxy-L-arabinose formyltransferase / UDP-glucuronic acid dehydrogenase (UDP-4-keto-hexauronic acid decarboxylating): SG1843.
(5) UDP-L-Ara4FN <=> Undecaprenyl phosphate alpha-L-Ara4FN. UDP-L-Ara4FN + di-trans,poly-cis-Undecaprenyl phosphate <=> Undecaprenyl phosphate alpha-L-Ara4FN + UDP (R07661, EC 2.4.2.53). Catalysed by undecaprenyl-phosphate 4-deoxy-4-formamido-L-arabinose transferase: SG0290, SG1844.
(6) Undecaprenyl phosphate alpha-L-Ara4FN <=> Undecaprenyl phosphate alpha-L-Ara4N. Undecaprenyl phosphate alpha-L-Ara4FN + H2O <=> Undecaprenyl phosphate alpha-L-Ara4N + Formate (R07662, EC 3.5.1.-). Catalysed by undecaprenyl phosphate-alpha-L-ara4FN deformylase: SG1842.

[Pyrimidine deoxyribonucleotide biosynthesis, UDP => dTTP (module M00938, complete in this genome)]
(1) UDP <=> dUDP. Reaction R02018 (SG1584, SG1585), as in step 7 of module M00053.
(2) dUDP <=> dUTP. Reaction R02331 (SG1764), as in step 8 of module M00053.
(3) dUTP <=> dUMP. dUTP + H2O <=> dUMP + Diphosphate (R02100, EC 3.6.1.23). Catalysed by dUTP diphosphatase: SG2210.
(4) dUMP <=> dTMP. dUMP + 5,10-Methylenetetrahydrofolate <=> Dihydrofolate + dTMP (R02101, EC 2.1.1.45). Catalysed by thymidylate synthase: SG1977.
